Cardiolipin Biosynthesis CL(18:1(11Z)/16:1(9Z)/18:1(9Z)/18:0) (SMP0028468, PW029345)

Organism: Homo sapiens
Category: Metabolic

Description
Cardiolipin (CL) is an important component of the inner mitochondrial membrane where it constitutes about 20% of the total lipid composition. It is essential for the optimal function of numerous enzymes that are involved in mitochondrial energy metabolism. (Wikipedia) Cardiolipin biosynthesis occurs mainly in the mitochondria, but there also exists an alternative synthesis route for CDP-diacylglycerol that takes place in the endoplasmic reticulum. This second route may supplement this pathway. All membrane-localized enzymes are coloured dark green in the image. First, dihydroxyacetone phosphate (or glycerone phosphate) from glycolysis is used by the cytosolic enzyme glycerol-3-phosphate dehydrogenase [NAD(+)] to synthesize sn-glycerol 3-phosphate. Second, the mitochondrial outer membrane enzyme glycerol-3-phosphate acyltransferase esterifies an acyl-group to the sn-1 position of sn-glycerol 3-phosphate to form 1-acyl-sn-glycerol 3-phosphate (lysophosphatidic acid or LPA). Third, the enzyme 1-acyl-sn-glycerol-3-phosphate acyltransferase converts LPA into phosphatidic acid (PA or 1,2-diacyl-sn-glycerol 3-phosphate) by esterifying an acyl-group to the sn-2 position of the glycerol backbone. PA is then transferred to the inner mitochondrial membrane to continue cardiolipin synthesis. Fourth, magnesium-dependent phosphatidate cytidylyltransferase catalyzes the conversion of PA into CDP-diacylglycerol. Fifth, CDP-diacylglycerol--glycerol-3-phosphate 3-phosphatidyltransferase synthesizes phosphatidylglycerophosphate (PGP). Sixth, phosphatidylglycerophosphatase and protein-tyrosine phosphatase dephosphorylates PGP to form phosphatidylglycerol (PG). Last, cardiolipin synthase catalyzes the synthesis of cardiolipin by transferring a phosphatidyl group from a second CDP-diacylglycerol to PG. It requires a divalent metal cation cofactor.

Proteins
Phosphatidate cytidylyltransferase 2 (CDS2, O95674); Cardiolipin synthase (CRLS1, Q9UJA2); CDP-diacylglycerol--glycerol-3-phosphate 3-phosphatidyltransferase, mitochondrial (PGS1, Q32NB8); Glycerol-3-phosphate acyltransferase 1, mitochondrial (GPAM, Q9HCL2); Glycerol-3-phosphate dehydrogenase [NAD(+)], cytoplasmic (GPD1, P21695); Phosphatidylglycerophosphatase and protein-tyrosine phosphatase 1 (PTPMT1, Q8WUK0); 1-acyl-sn-glycerol-3-phosphate acyltransferase epsilon (AGPAT5, Q9NUQ2)

Metabolites
CDP-DG(18:1(11Z)/16:1(9Z)); CDP-DG(18:1(9Z)/18:0); CL(18:1(11Z)/16:1(9Z)/18:1(9Z)/18:0); Coenzyme A; Cytidine monophosphate; Cytidine triphosphate; Dihydroxyacetone phosphate; Glycerol 3-phosphate; Hydrogen Ion; LPA(18:1(11Z)/0:0); NAD; NADH; PA(18:1(11Z)/16:1(9Z)); PG(18:1(11Z)/16:1(9Z)); PGP(18:1(11Z)/16:1(9Z)); Palmitoleyl-CoA; Phosphate; Pyrophosphate; Water; cis-Vaccenoyl-CoA

Reactions and transport
1. NADH + Dihydroxyacetone phosphate + Hydrogen Ion => NAD + Glycerol 3-phosphate; enzyme: Glycerol-3-phosphate dehydrogenase [NAD(+)], cytoplasmic (GPD1)
2. Glycerol 3-phosphate + cis-Vaccenoyl-CoA => Coenzyme A + LPA(18:1(11Z)/0:0); enzyme: Glycerol-3-phosphate acyltransferase 1, mitochondrial (GPAM)
3. Palmitoleyl-CoA + LPA(18:1(11Z)/0:0) => Coenzyme A + PA(18:1(11Z)/16:1(9Z)); enzyme: 1-acyl-sn-glycerol-3-phosphate acyltransferase epsilon (AGPAT5)
4. Cytidine triphosphate + PA(18:1(11Z)/16:1(9Z)) => CDP-DG(18:1(11Z)/16:1(9Z)) + Pyrophosphate; enzyme: Phosphatidate cytidylyltransferase 2 (CDS2); EC 2.7.7.41
5. CDP-DG(18:1(11Z)/16:1(9Z)) + Glycerol 3-phosphate => Cytidine monophosphate + PGP(18:1(11Z)/16:1(9Z)); enzyme: CDP-diacylglycerol--glycerol-3-phosphate 3-phosphatidyltransferase, mitochondrial (PGS1); EC 2.7.8.5
6. Water + PGP(18:1(11Z)/16:1(9Z)) => PG(18:1(11Z)/16:1(9Z)) + Phosphate; enzyme: Phosphatidylglycerophosphatase and protein-tyrosine phosphatase 1 (PTPMT1)
7. PG(18:1(11Z)/16:1(9Z)) + CDP-DG(18:1(9Z)/18:0) => Cytidine monophosphate + CL(18:1(11Z)/16:1(9Z)/18:1(9Z)/18:0); enzyme: Cardiolipin synthase (CRLS1)

Linked pathways
Glycolysis via Dihydroxyacetone phosphate

References
PMID 16678169, PMID 21173190, PMID 22409430, PMID 18238778, PMID 16460752, PMID 24549054, PMID 7772607, PMID 14702039, PMID 17974005